formaldehyde assimilation III (dihydroxyacetone cycle) in an organism or community that the file does not name
Subsystem of filtered-Reactions.tbl (DriesClose/Validation-PaRMMoSaHN), a genome-scale metabolic model of an organism or community that the file does not name. It holds 25 reactions and 9 genes.

- H2O + D-fructose-1,6-bisphosphate -> Phosphate + D-fructose-6-phosphate in the cytosol. D-Fructose-1,6-bisphosphate 1-phosphohydrolase (EC 3.1.3.11), encoded by MAHDIM_01905. KEGG R00762; MetaNetX MNXR106670.
- D-fructose-6-phosphate + Glyceraldehyde3-phosphate <-> D-Xylulose5-phosphate + D-Erythrose4-phosphate in the cytosol. D-Fructose 6-phosphate:D-glyceraldehyde-3-phosphate glycolaldehyde transferase (EC 2.2.1.1), encoded by MAHDIM_09155. KEGG R01067; MetaNetX MNXR106812.
- D-Xylulose5-phosphate + Formaldehyde -> Glycerone + Glyceraldehyde3-phosphate in the cytosol. D-Xylulose-5-phosphate:formaldehyde glycolaldehydetransferase (EC 2.2.1.3), encoded by MAHDIM_09155. KEGG R01440; MetaNetX MNXR106991.
- Glyceraldehyde3-phosphate <-> Glycerone-phosphate in the cytosol. D-glyceraldehyde-3-phosphate aldose-ketose-isomerase (EC 5.3.1.1), encoded by MAHDIM_06465. KEGG R01015; MetaNetX MNXR104918.
- D-fructose-1,6-bisphosphate <-> Glycerone-phosphate + Glyceraldehyde3-phosphate in the cytosol. D-fructose-1,6-bisphosphate D-glyceraldehyde-3-phosphate-lyase (glycerone-phosphate-forming) (EC 4.1.2.13, 4.1.2.7), encoded by MAHDIM_11065. KEGG R01068; MetaNetX MNXR99459.
- Sedoheptulose 1,7-bisphosphate <-> Glycerone-phosphate + D-Erythrose4-phosphate in the cytosol. Sedoheptulose 1,7-bisphosphate D-glyceraldehyde-3-phosphate-lyase (EC 4.1.2.13, 4.1.2.7), encoded by MAHDIM_11065. KEGG R01829; MetaNetX MNXR99461.
- D-fructose-1-phosphate <-> Glycerone-phosphate + D-Glyceraldehyde in the cytosol. D-Fructose 1-phosphate D-glyceraldehyde-3-phosphate-lyase (EC 4.1.2.13, 4.1.2.7), encoded by MAHDIM_11065. KEGG R02568; MetaNetX MNXR99460.
- 1,6-di-O-phosphonato-beta-D-fructofuranose <-> Glycerone-phosphate + Glyceraldehyde3-phosphate in the cytosol. beta-D-fructose-1,6-bisphosphate D-glyceraldehyde-3-phosphate-lyase (glycerone-phosphate-forming) (EC 4.1.2.13, 4.1.2.7), encoded by MAHDIM_11065.
- Phosphate + NAD + Glyceraldehyde3-phosphate <-> H+ + NADH + 1,3-Bisphospho-D-glycerate in the cytosol. D-Glyceraldehyde-3-phosphate:NAD+ oxidoreductase(phosphorylating) (EC 1.2.1.12), encoded by MAHDIM_03160 or MAHDIM_12715. KEGG R01061; MetaNetX MNXR100040.
- ATP + 3-Phosphoglycerate <-> ADP + 1,3-Bisphospho-D-glycerate in the cytosol. ATP:3-phospho-D-glycerate 1-phosphotransferase (EC 2.7.2.3), encoded by MAHDIM_01840. KEGG R01512; MetaNetX MNXR102538.
- Glyceraldehyde3-phosphate + Sedoheptulose7-phosphate <-> ribose-5-phosphate + D-Xylulose5-phosphate in the cytosol. Sedoheptulose-7-phosphate:D-glyceraldehyde-3-phosphate glycolaldehyde transferase (EC 2.2.1.1), encoded by MAHDIM_09155. MetaNetX MNXR107105.
- ribose-5-phosphate <-> D-Ribulose5-phosphate in the cytosol. D-ribose-5-phosphate aldose-ketose-isomerase (EC 5.3.1.6), encoded by MAHDIM_12650. MetaNetX MNXR106809.
- D-Ribulose5-phosphate <-> D-Xylulose5-phosphate in the cytosol. D-Ribulose-5-phosphate 3-epimerase (EC 5.1.3.1), encoded by MAHDIM_11200. KEGG R01529; MetaNetX MNXR104083.
- TPP + D-Xylulose5-phosphate <-> Glyceraldehyde3-phosphate + 2-(1,2-Dihydroxyethyl)-TPP in the cytosol. D-xylulose-5-phosphate:thiamin diphosphate glycolaldehydetransferase (EC 2.2.1.1), encoded by MAHDIM_09155. KEGG R06861; MetaNetX MNXR110598.
- Glyceraldehyde3-phosphate + Sedoheptulose7-phosphate <-> D-Xylulose5-phosphate + alpha-D-Ribose 5-phosphate in the cytosol. Sedoheptulose-7-phosphate:D-glyceraldehyde-3-phosphate glycolaldehyde transferase (EC 2.2.1.1), encoded by MAHDIM_09155.
- Glyceraldehyde3-phosphate + 6-O-phosphonato-beta-D-fructofuranose <-> D-Xylulose5-phosphate + D-Erythrose4-phosphate in the cytosol. beta-D-Fructose 6-phosphate:D-glyceraldehyde-3-phosphate glycolaldehyde transferase (EC 2.2.1.1), encoded by MAHDIM_09155.
- alpha-D-Ribose 5-phosphate <-> D-Ribulose5-phosphate in the cytosol. D-ribose-5-phosphate aldose-ketose-isomerase (EC 5.3.1.6), encoded by MAHDIM_12650.
- Aminofructose 6-phosphate + alpha-D-Ribose 5-phosphate <-> Sedoheptulose7-phosphate + Iminoerythrose 4-phosphate in the cytosol. sedoheptulose-7-phosphate:D-glyceraldehyde-3-phosphate glycolaldehydetransferase (EC 2.2.1.1), encoded by MAHDIM_09155.
- ribose-5-phosphate + Aminofructose 6-phosphate <-> Sedoheptulose7-phosphate + Iminoerythrose 4-phosphate in the cytosol. sedoheptulose-7-phosphate:D-glyceraldehyde-3-phosphate glycolaldehydetransferase (EC 2.2.1.1), encoded by MAHDIM_09155. MetaNetX MNXR110376.
- TPP + Sedoheptulose7-phosphate <-> ribose-5-phosphate + 2-(1,2-Dihydroxyethyl)-TPP in the cytosol. D-Sedoheptulose-7-phosphate:thiamin diphosphate glycolaldehydetransferase (EC 2.2.1.1), encoded by MAHDIM_09155. MetaNetX MNXR110600.
- Formaldehyde + 2-(1,2-Dihydroxyethyl)-TPP -> TPP + Glycerone in the cytosol. alpha,beta-Dihydroxyethyl-TPP:formaldehyde glycolaldehydetransferase (EC 2.2.1.3), encoded by MAHDIM_09155. KEGG R06862; MetaNetX MNXR110599.
- TPP + Sedoheptulose7-phosphate <-> 2-(1,2-Dihydroxyethyl)-TPP + alpha-D-Ribose 5-phosphate in the cytosol. D-Sedoheptulose-7-phosphate:thiamin diphosphate glycolaldehydetransferase (EC 2.2.1.1), encoded by MAHDIM_09155.
- H2O + 1,6-di-O-phosphonato-beta-D-fructofuranose -> Phosphate + 6-O-phosphonato-beta-D-fructofuranose in the cytosol. beta-D-Fructose 1,6-bisphosphate 1-phosphohydrolase (EC 3.1.3.11), encoded by MAHDIM_01905.
- H2O + 1,6-di-O-phosphonato-beta-D-fructofuranose -> Phosphate + D-fructose-6-phosphate in the cytosol. Fructose-bisphosphatase (EC 3.1.3.11), encoded by MAHDIM_01905.
- L-ribulose-5-phosphate <-> L-Xylulose 5-phosphate in the cytosol. Ribulose Phosphate 3 Epimerase (EC 5.1.3.1), encoded by MAHDIM_11200.

Genes: MAHDIM_01905, MAHDIM_06465, MAHDIM_12650, MAHDIM_03160, MAHDIM_12715, MAHDIM_09155, MAHDIM_11065, MAHDIM_01840, MAHDIM_11200